R_gnavus (DriesClose/Validation-PaRMMoSaHN): sucrose biosynthesis II
Organism: an organism or community that the file does not name
20 reactions and 8 genes.

1. D-Ribose 1,5-phosphomutase, EC 5.4.2.7, 2.7.5.6
   Ribose 1-phosphate <-> ribose-5-phosphate  (cytosol)
   Genes: BPNJPA_00425 or BPNJPA_02975

2. ATP:beta-D-glucose 6-phosphotransferase, EC 2.7.1.1, 2.7.1.2
   beta-D-Glucose + ATP -> H+ + ADP + beta-D-Glucose 6-phosphate  (cytosol)
   Genes: BPNJPA_02350 or BPNJPA_04840

3. alpha-D-Glucose 6-phosphate ketol-isomerase, EC 5.3.1.9
   D-glucose-6-phosphate <-> beta-D-Glucose 6-phosphate  (cytosol)
   Genes: BPNJPA_03435

4. beta-D-Glucose 6-phosphate ketol-isomerase, EC 5.3.1.9
   beta-D-Glucose 6-phosphate <-> D-fructose-6-phosphate  (cytosol)
   Genes: BPNJPA_03435

5. D-glucose-6-phosphate aldose-ketose-isomerase, EC 5.3.1.9
   D-glucose-6-phosphate <-> D-fructose-6-phosphate  (cytosol)
   Genes: BPNJPA_03435

6. alpha-D-glucose 1,6-phosphomutase, EC 5.4.2.2, 2.7.5.1
   Glucose-1-phosphate <-> beta-D-Glucose 6-phosphate  (cytosol)
   Genes: BPNJPA_02975

7. alpha-D-Hexose 1-phosphate 1,6-phosphomutase, EC 5.4.2.2, 2.7.5.1
   alpha-D-Hexose 1-phosphate <-> alpha-D-Hexose 6-phosphate  (cytosol)
   Genes: BPNJPA_02975

8. 1,4-alpha-D-Glucan:orthophosphate alpha-D-glucosyltransferase, EC 2.4.1.1
   Phosphate + Starch -> Glucose-1-phosphate + Amylose  (cytosol)
   Genes: BPNJPA_01015 or BPNJPA_03640

9. UTP:alpha-D-glucose-1-phosphate uridylyltransferase, EC 2.7.7.64, 2.7.7.9
   UTP + Glucose-1-phosphate <-> PPi + UDP-glucose  (cytosol)

10. alpha-D-Glucose 1-phosphate 1,6-phosphomutase, EC 5.4.2.2, 2.7.5.1
   Glucose-1-phosphate <-> D-glucose-6-phosphate  (cytosol)
   Genes: BPNJPA_02975

11. glycogen phosphorylase, EC 2.4.1.1
   Phosphate + branching glycogen <-> Glucose-1-phosphate + glycogen(n-1)branch  (cytosol)
   Genes: BPNJPA_01015 or BPNJPA_03640

12. Amylomaltase (maltotriose), EC 2.4.1.25, 2.4.1.3
   Maltose + Amylotriose <-> D-Glucose + Maltotetraose  (cytosol)
   Genes: BPNJPA_01010

13. ATP:D-glucose 6-phosphotransferase, EC 2.7.1.1, 2.7.1.2
   D-Glucose + ATP -> H+ + ADP + D-glucose-6-phosphate  (cytosol)
   Genes: BPNJPA_02350 or BPNJPA_04840

14. Amylomaltase (maltotetraose), EC 2.4.1.25, 2.4.1.3
   Maltose + Maltotetraose <-> D-Glucose + Maltopentaose  (cytosol)
   Genes: BPNJPA_01010

15. Amylomaltase (maltopentaose), EC 2.4.1.25, 2.4.1.3
   Maltose + Maltopentaose <-> D-Glucose + Maltohexaose  (cytosol)
   Genes: BPNJPA_01010

16. Amylomaltase (maltohexaose), EC 2.4.1.25, 2.4.1.3
   Maltose + Maltohexaose <-> D-Glucose + Maltoheptaose  (cytosol)
   Genes: BPNJPA_01010

17. D-Ribose 1,5-phosphomutase, EC 5.4.2.7, 2.7.5.6
   Ribose 1-phosphate <-> alpha-D-Ribose 5-phosphate  (cytosol)
   Genes: BPNJPA_00425 or BPNJPA_02975

18. ATP:alpha-D-glucose 6-phosphotransferase, EC 2.7.1.1, 2.7.1.2
   ATP + ALPHA-D-GLUCOSE -> H+ + ADP + 6-O-phosphonato-alpha-D-glucopyranose  (cytosol)
   Genes: BPNJPA_02350 or BPNJPA_04840

19. alpha-D-Glucose 6-phosphate ketol-isomerase, EC 5.3.1.9
   6-O-phosphonato-alpha-D-glucopyranose <-> 6-O-phosphonato-beta-D-fructofuranose  (cytosol)
   Genes: BPNJPA_03435

20. R06185, EC 2.4.1.1
   Phosphate + Dextrin -> Glucose-1-phosphate + Amylose  (cytosol)
   Genes: BPNJPA_01015 or BPNJPA_03640